A KEGG organism pathway
Organism: Idiomarina loihiensis GSL 199 (Prokaryotes > Bacteria > other Gammaproteobacteria > Idiomarina) (part 3 of 7)
Projected from a reference pathway through KEGG orthologs, so not all of it need apply to this organism.

[Reaction sequence 19]
1) D-Fructose 6-phosphate <=> D-Glucosamine 6-phosphate. L-Glutamine + D-Fructose 6-phosphate <=> L-Glutamate + D-Glucosamine 6-phosphate (R00768, EC 2.6.1.16). Catalysed by glutamine---fructose-6-phosphate transaminase (isomerizing): K734_13165.
2) D-Glucosamine 6-phosphate <=> alpha-D-Glucosamine 1-phosphate. alpha-D-Glucosamine 1-phosphate <=> D-Glucosamine 6-phosphate (R02060, EC 5.4.2.10). Catalysed by phosphoglucosamine mutase: K734_04890.
3) alpha-D-Glucosamine 1-phosphate <=> N-Acetyl-alpha-D-glucosamine 1-phosphate. Acetyl-CoA + alpha-D-Glucosamine 1-phosphate <=> CoA + N-Acetyl-alpha-D-glucosamine 1-phosphate (R05332, EC 2.3.1.157). Catalysed by bifunctional UDP-N-acetylglucosamine pyrophosphorylase / glucosamine-1-phosphate N-acetyltransferase: K734_13170.
4) N-Acetyl-alpha-D-glucosamine 1-phosphate <=> UDP-N-acetyl-alpha-D-glucosamine. UTP + N-Acetyl-alpha-D-glucosamine 1-phosphate <=> Diphosphate + UDP-N-acetyl-alpha-D-glucosamine (R00416, EC 2.7.7.23). Catalysed by bifunctional UDP-N-acetylglucosamine pyrophosphorylase / glucosamine-1-phosphate N-acetyltransferase: K734_13170.
5) UDP-N-acetyl-alpha-D-glucosamine <=> UDP-N-acetyl-3-(1-carboxyvinyl)-D-glucosamine. Phosphoenolpyruvate + UDP-N-acetyl-alpha-D-glucosamine <=> UDP-N-acetyl-3-(1-carboxyvinyl)-D-glucosamine + Orthophosphate (R00660, EC 2.5.1.7). Catalysed by UDP-N-acetylglucosamine 1-carboxyvinyltransferase: K734_02050.
6) UDP-N-acetyl-3-(1-carboxyvinyl)-D-glucosamine <=> UDP-N-acetylmuramate. UDP-N-acetylmuramate + NAD+ <=> UDP-N-acetyl-3-(1-carboxyvinyl)-D-glucosamine + NADH + H+ (R03191, EC 1.3.1.98). Catalysed by UDP-N-acetylmuramate dehydrogenase: K734_10090. Alternatively: UDP-N-acetylmuramate + NADP+ <=> UDP-N-acetyl-3-(1-carboxyvinyl)-D-glucosamine + NADPH + H+ (R03192, EC 1.3.1.98). Catalysed by UDP-N-acetylmuramate dehydrogenase: K734_10090.

[Reaction sequence 20]
1) Chorismate <=> Anthranilate. Chorismate + Ammonia <=> Anthranilate + Pyruvate + H2O (R00985, EC 4.1.3.27). Catalysed by anthranilate synthase component I: K734_08820; anthranilate synthase component II: K734_08825. Alternatively: Chorismate + L-Glutamine <=> Anthranilate + Pyruvate + L-Glutamate (R00986, EC 4.1.3.27). Catalysed by anthranilate synthase component I: K734_08820; anthranilate synthase component II: K734_08825.
2) Anthranilate <=> N-(5-Phospho-D-ribosyl)anthranilate. N-(5-Phospho-D-ribosyl)anthranilate + Diphosphate <=> Anthranilate + 5-Phospho-alpha-D-ribose 1-diphosphate (R01073, EC 2.4.2.18). Catalysed by anthranilate phosphoribosyltransferase: K734_08830.
3) N-(5-Phospho-D-ribosyl)anthranilate <=> 1-(2-Carboxyphenylamino)-1-deoxy-D-ribulose 5-phosphate (R03509, EC 5.3.1.24). Catalysed by indole-3-glycerol phosphate synthase / phosphoribosylanthranilate isomerase: K734_08835.
4) 1-(2-Carboxyphenylamino)-1-deoxy-D-ribulose 5-phosphate <=> Indoleglycerol phosphate. 1-(2-Carboxyphenylamino)-1-deoxy-D-ribulose 5-phosphate <=> Indoleglycerol phosphate + CO2 + H2O (R03508, EC 4.1.1.48). Catalysed by indole-3-glycerol phosphate synthase / phosphoribosylanthranilate isomerase: K734_08835.
5) Indoleglycerol phosphate <=> L-Tryptophan. L-Serine + Indoleglycerol phosphate <=> L-Tryptophan + D-Glyceraldehyde 3-phosphate + H2O (R02722, EC 4.2.1.20). Catalysed by tryptophan synthase alpha chain: K734_08845; tryptophan synthase beta chain: K734_08840.

[Reaction sequence 21]
1) Acetyl-CoA + Oxaloacetate <=> Citrate. Reaction R00351 (K734_07585, K734_07165), as in step 1 of reaction sequence 3.
2) Citrate <=> cis-Aconitate. Reaction R01325 (K734_02340, K734_07710), as in step 2 of reaction sequence 3.
3) cis-Aconitate <=> Isocitrate. Reaction R01900 (K734_02340, K734_07710), as in step 2 of reaction sequence 3.
4) Isocitrate <=> Glyoxylate. Isocitrate <=> Succinate + Glyoxylate (R00479, EC 4.1.3.1). Catalysed by isocitrate/methylisocitrate lyase: K734_03045.
5) Acetyl-CoA + Glyoxylate <=> (S)-Malate. (S)-Malate + CoA <=> Acetyl-CoA + H2O + Glyoxylate (R00472, EC 2.3.3.9). Catalysed by malate synthase: K734_03050.
6) (S)-Malate <=> Oxaloacetate. Reaction R00342 (K734_02360), as in step 10 of reaction sequence 3.

[Reaction sequence 22]
1) UDP <=> dUDP. Reaction R02018 (K734_06850, nrdB), as in step 7 of reaction sequence 14.
2) dUDP <=> dUTP. Reaction R02331 (K734_10260), as in step 8 of reaction sequence 14.
3) dUTP <=> dUMP. dUTP + H2O <=> dUMP + Diphosphate (R02100, EC 3.6.1.23). Catalysed by dUTP diphosphatase: K734_01190.
4) dUMP <=> dTMP. dUMP + 5,10-Methylenetetrahydrofolate <=> Dihydrofolate + dTMP (R02101, EC 2.1.1.45). Catalysed by thymidylate synthase: thyA (K734_02540).
5) dTMP <=> dTDP. ATP + dTMP <=> ADP + dTDP (R02094, EC 2.7.4.9). Catalysed by dTMP kinase: K734_06715.
6) dTDP <=> dTTP. ATP + dTDP <=> ADP + dTTP (R02093, EC 2.7.4.6). Catalysed by nucleoside-diphosphate kinase: K734_10260.

[Reaction sequence 23]
1) L-Glutamate <=> N-Acetyl-L-glutamate. Acetyl-CoA + L-Glutamate <=> CoA + N-Acetyl-L-glutamate (R00259, EC 2.3.1.1). Catalysed by argininosuccinate lyase / amino-acid N-acetyltransferase: K734_03085.
2) N-Acetyl-L-glutamate <=> N-Acetyl-L-glutamate 5-phosphate. ATP + N-Acetyl-L-glutamate <=> ADP + N-Acetyl-L-glutamate 5-phosphate (R02649, EC 2.7.2.8). Catalysed by acetylglutamate kinase: K734_03070.
3) N-Acetyl-L-glutamate 5-phosphate <=> N-Acetyl-L-glutamate 5-semialdehyde. N-Acetyl-L-glutamate 5-semialdehyde + Orthophosphate + NADP+ <=> N-Acetyl-L-glutamate 5-phosphate + NADPH + H+ (R03443, EC 1.2.1.38). Catalysed by N-acetyl-gamma-glutamyl-phosphate reductase: argC (K734_03065).
4) N-Acetyl-L-glutamate 5-semialdehyde <=> N-Acetylornithine. N-Acetylornithine + 2-Oxoglutarate <=> N-Acetyl-L-glutamate 5-semialdehyde + L-Glutamate (R02283, EC 2.6.1.11). Catalysed by acetylornithine/N-succinyldiaminopimelate aminotransferase: argD.
5) N-Acetylornithine <=> L-Ornithine. N-Acetylornithine + H2O <=> Acetate + L-Ornithine (R00669, EC 3.5.1.16). Catalysed by acetylornithine deacetylase: K734_03060.

[Reaction sequence 24]
1) IMP <=> Xanthosine 5'-phosphate. IMP + NAD+ + H2O <=> Xanthosine 5'-phosphate + NADH + H+ (R01130, EC 1.1.1.205). Catalysed by IMP dehydrogenase: K734_02895.
2) Xanthosine 5'-phosphate <=> GMP. ATP + Xanthosine 5'-phosphate + Ammonia <=> AMP + Diphosphate + GMP (R01230, EC 6.3.5.2). Catalysed by GMP synthase (glutamine-hydrolysing): guaA (K734_02900). Alternatively: ATP + Xanthosine 5'-phosphate + L-Glutamine + H2O <=> AMP + Diphosphate + GMP + L-Glutamate (R01231, EC 6.3.5.2). Catalysed by GMP synthase (glutamine-hydrolysing): guaA.
3) GMP <=> GDP. ATP + GMP <=> ADP + GDP (R00332, EC 2.7.4.8). Catalysed by guanylate kinase: K734_11990.
4) GDP <=> GTP. ATP + GDP <=> ADP + GTP (R00330, EC 2.7.4.6). Catalysed by nucleoside-diphosphate kinase: K734_10260.

[Reaction sequence 25]
1) UMP <=> UDP. ATP + UMP <=> ADP + UDP (R00158, EC 2.7.4.22). Catalysed by uridylate kinase: pyrH (K734_04235).
2) UDP <=> UTP. ATP + UDP <=> ADP + UTP (R00156, EC 2.7.4.6). Catalysed by nucleoside-diphosphate kinase: K734_10260.
3) UTP <=> CTP. ATP + UTP + Ammonia <=> ADP + Orthophosphate + CTP (R00571, EC 6.3.4.2). Catalysed by CTP synthase: pyrG (K734_03875). Alternatively: ATP + UTP + L-Glutamine + H2O <=> ADP + Orthophosphate + CTP + L-Glutamate (R00573, EC 6.3.4.2). Catalysed by CTP synthase: pyrG.
4) CTP <=> CDP. ATP + CDP <=> ADP + CTP (R00570, EC 2.7.4.6). Catalysed by nucleoside-diphosphate kinase: K734_10260.

[Reaction sequence 26]
1) L-Aspartate <=> Iminoaspartate. L-Aspartate + Oxygen <=> Iminoaspartate + Hydrogen peroxide (R00481, EC 1.4.3.16). Catalysed by L-aspartate oxidase: K734_04105.
2) Iminoaspartate <=> Quinolinate. Quinolinate + 2 H2O + Orthophosphate <=> Iminoaspartate + Glycerone phosphate (R04292, EC 2.5.1.72). Catalysed by quinolinate synthase: K734_05415.
3) Quinolinate <=> Nicotinate D-ribonucleotide. Nicotinate D-ribonucleotide + Diphosphate + CO2 <=> Quinolinate + 5-Phospho-alpha-D-ribose 1-diphosphate (R03348, EC 2.4.2.19). Catalysed by nicotinate-nucleotide pyrophosphorylase (carboxylating): K734_02275.
4) Nicotinate D-ribonucleotide <=> Deamino-NAD+. ATP + Nicotinate D-ribonucleotide <=> Diphosphate + Deamino-NAD+ (R03005, EC 2.7.7.18). Catalysed by nicotinate-nucleotide adenylyltransferase: K734_04775.
5) Deamino-NAD+ <=> NAD+. ATP + Deamino-NAD+ + L-Glutamine + H2O <=> AMP + Diphosphate + NAD+ + L-Glutamate (R00257, EC 6.3.5.1). Catalysed by NAD+ synthase (glutamine-hydrolysing): K734_05965.

[Reaction sequence 27]
1) Pantothenate <=> D-4'-Phosphopantothenate. ATP + Pantothenate <=> ADP + D-4'-Phosphopantothenate (R03018, EC 2.7.1.33). Catalysed by type III pantothenate kinase: K734_10080.
2) D-4'-Phosphopantothenate <=> (R)-4'-Phosphopantothenoyl-L-cysteine. CTP + D-4'-Phosphopantothenate + L-Cysteine <=> CMP + Diphosphate + (R)-4'-Phosphopantothenoyl-L-cysteine (R04231, EC 6.3.2.5). Catalysed by phosphopantothenoylcysteine decarboxylase / phosphopantothenate---cysteine ligase: K734_01195.
3) (R)-4'-Phosphopantothenoyl-L-cysteine <=> Pantetheine 4'-phosphate. (R)-4'-Phosphopantothenoyl-L-cysteine <=> Pantetheine 4'-phosphate + CO2 (R03269, EC 4.1.1.36). Catalysed by phosphopantothenoylcysteine decarboxylase / phosphopantothenate---cysteine ligase: K734_01195.
4) Pantetheine 4'-phosphate <=> Dephospho-CoA. ATP + Pantetheine 4'-phosphate <=> Diphosphate + Dephospho-CoA (R03035, EC 2.7.7.3). Catalysed by pantetheine-phosphate adenylyltransferase: coaD (K734_01360).
5) Dephospho-CoA <=> CoA. ATP + Dephospho-CoA <=> ADP + CoA (R00130, EC 2.7.1.24). Catalysed by dephospho-CoA kinase: K734_02250.

[Reaction sequence 28]
1) Pimeloyl-[acyl-carrier protein] <=> 8-Amino-7-oxononanoate. Pimeloyl-[acyl-carrier protein] + L-Alanine <=> 8-Amino-7-oxononanoate + Acyl-carrier protein + CO2 (R10124, EC 2.3.1.47). Catalysed by 8-amino-7-oxononanoate synthase: K734_06650.
2) New starting compound: Pimeloyl-CoA <=> 8-Amino-7-oxononanoate. Pimeloyl-CoA + L-Alanine <=> 8-Amino-7-oxononanoate + CoA + CO2 (R03210, EC 2.3.1.47). Catalysed by 8-amino-7-oxononanoate synthase: K734_06650.
3) 8-Amino-7-oxononanoate <=> 7,8-Diaminononanoate. S-Adenosyl-L-methionine + 8-Amino-7-oxononanoate <=> S-Adenosyl-4-methylthio-2-oxobutanoate + 7,8-Diaminononanoate (R03231, EC 2.6.1.62). Catalysed by adenosylmethionine---8-amino-7-oxononanoate aminotransferase: K734_06660.
4) 7,8-Diaminononanoate <=> Dethiobiotin. ATP + 7,8-Diaminononanoate + CO2 <=> ADP + Orthophosphate + Dethiobiotin (R03182, EC 6.3.3.3). Catalysed by dethiobiotin synthetase: K734_06640.
5) Dethiobiotin <=> Biotin. Dethiobiotin + Sulfur donor + 2 S-Adenosyl-L-methionine + 2 e- + 2 H+ <=> Biotin + 2 L-Methionine + 2 5'-Deoxyadenosine (R01078, EC 2.8.1.6). Catalysed by biotin synthase: K734_06655.

[Reaction sequence 29]
1) L-Methionine <=> S-Adenosyl-L-methionine. Orthophosphate + Diphosphate + S-Adenosyl-L-methionine <=> ATP + L-Methionine + H2O (R00177, EC 2.5.1.6). Catalysed by S-adenosylmethionine synthetase: K734_11155.
2) S-Adenosyl-L-methionine <=> S-Adenosyl-L-homocysteine. S-Adenosyl-L-methionine + DNA cytosine <=> S-Adenosyl-L-homocysteine + 5-Methylcytosine in DNA (R04858, EC 2.1.1.37). Catalysed by DNA (cytosine-5)-methyltransferase 1: K734_12720.
3) S-Adenosyl-L-homocysteine <=> L-Homocysteine. S-Adenosyl-L-homocysteine + H2O <=> Adenosine + L-Homocysteine (R00192, EC 3.13.2.1). Catalysed by adenosylhomocysteinase: K734_02425.
4) L-Serine + L-Homocysteine <=> L-Cystathionine. L-Serine + L-Homocysteine <=> L-Cystathionine + H2O (R01290, EC 4.2.1.22). Catalysed by cystathionine beta-synthase: K734_01095.

[Reaction sequence 30]
1) IMP <=> N6-(1,2-Dicarboxyethyl)-AMP. GTP + IMP + L-Aspartate <=> GDP + Orthophosphate + N6-(1,2-Dicarboxyethyl)-AMP (R01135, EC 6.3.4.4). Catalysed by adenylosuccinate synthase: K734_01690.
2) N6-(1,2-Dicarboxyethyl)-AMP <=> AMP. N6-(1,2-Dicarboxyethyl)-AMP <=> Fumarate + AMP (R01083, EC 4.3.2.2). Catalysed by adenylosuccinate lyase: K734_06595.
3) AMP <=> ADP. ATP + AMP <=> 2 ADP (R00127, EC 2.7.4.3). Catalysed by adenylate kinase: K734_09290.
4) ADP <=> ATP. ATP + NDP <=> ADP + Nucleoside triphosphate (R00331, EC 2.7.4.6). Catalysed by nucleoside-diphosphate kinase: K734_10260.

[Reaction sequence 31]
1) D-Ribulose 5-phosphate <=> D-Arabinose 5-phosphate. D-Arabinose 5-phosphate <=> D-Ribulose 5-phosphate (R01530, EC 5.3.1.13). Catalysed by arabinose-5-phosphate isomerase: K734_02010.
2) D-Arabinose 5-phosphate <=> 3-Deoxy-D-manno-octulosonate 8-phosphate. 3-Deoxy-D-manno-octulosonate 8-phosphate + Orthophosphate <=> Phosphoenolpyruvate + D-Arabinose 5-phosphate + H2O (R03254, EC 2.5.1.55). Catalysed by 2-dehydro-3-deoxyphosphooctonate aldolase (KDO 8-P synthase): K734_04625.
3) 3-Deoxy-D-manno-octulosonate 8-phosphate <=> 3-Deoxy-D-manno-octulosonate. 3-Deoxy-D-manno-octulosonate 8-phosphate + H2O <=> 3-Deoxy-D-manno-octulosonate + Orthophosphate (R03350, EC 3.1.3.45). Catalysed by 3-deoxy-D-manno-octulosonate 8-phosphate phosphatase (KDO 8-P phosphatase): K734_02005.
4) 3-Deoxy-D-manno-octulosonate <=> CMP-3-deoxy-D-manno-octulosonate. CTP + 3-Deoxy-D-manno-octulosonate <=> Diphosphate + CMP-3-deoxy-D-manno-octulosonate (R03351, EC 2.7.7.38). Catalysed by 3-deoxy-manno-octulosonate cytidylyltransferase (CMP-KDO synthetase): K734_07595.

[Reaction sequence 32 (genes listed for only part of it)]
1) L-Histidine <=> Urocanate. L-Histidine <=> Urocanate + Ammonia (R01168, EC 4.3.1.3). Catalysed by histidine ammonia-lyase: K734_00670, K734_12330.
2) Urocanate <=> 4-Imidazolone-5-propanoate. 4-Imidazolone-5-propanoate <=> Urocanate + H2O (R02914, EC 4.2.1.49). Catalysed by urocanate hydratase: K734_12335.
3) 4-Imidazolone-5-propanoate <=> N-Formimino-L-glutamate. 4-Imidazolone-5-propanoate + H2O <=> N-Formimino-L-glutamate (R02288, EC 3.5.2.7). Catalysed by imidazolonepropionase: K734_12345.
4) N-Formimino-L-glutamate <=> N-Formyl-L-glutamate. Reaction R02286. No gene is listed for this step.
5) N-Formyl-L-glutamate <=> L-Glutamate. Reaction R00525. No gene is listed for this step.
  Alternative to steps 4-5: N-Formimino-L-glutamate <=> L-Glutamate. N-Formimino-L-glutamate + H2O <=> L-Glutamate + Formamide (R02285, EC 3.5.3.8). Catalysed by formiminoglutamase: K734_12350.

[Reaction sequence 33]
1) Glycine + Lipoylprotein <=> [Protein]-S8-aminomethyldihydrolipoyllysine + CO2 (R03425, EC 1.4.4.2). Catalysed by glycine cleavage system P protein (glycine dehydrogenase): K734_10540.
2) [Protein]-S8-aminomethyldihydrolipoyllysine + Tetrahydrofolate <=> Dihydrolipoylprotein + 5,10-Methylenetetrahydrofolate + Ammonia (R04125, EC 2.1.2.10). Catalysed by glycine cleavage system T protein (aminomethyltransferase): gcvT (K734_10550).
3) Dihydrolipoylprotein <=> Lipoylprotein. Dihydrolipoylprotein + NAD+ <=> Lipoylprotein + NADH + H+ (R03815, EC 1.8.1.4). Catalysed by dihydrolipoyl dehydrogenase: K734_02305.
4) From the substrate of step 2: Glycine + Tetrahydrofolate <=> Ammonia + 5,10-Methylenetetrahydrofolate. Glycine + Tetrahydrofolate + NAD+ <=> 5,10-Methylenetetrahydrofolate + Ammonia + CO2 + NADH + H+ (R01221, EC 1.4.1.27). Catalysed by glycine cleavage system P protein (glycine dehydrogenase): K734_10540; dihydrolipoyl dehydrogenase: K734_02305; glycine cleavage system T protein (aminomethyltransferase): gcvT; glycine cleavage system H protein: K734_10545.

[Reaction sequence 34 (genes listed for only part of it)]
1) Acetyl-CoA <=> Malonyl-CoA. ATP + Acetyl-CoA + HCO3- <=> ADP + Orthophosphate + Malonyl-CoA (R00742, EC 6.4.1.2). Catalysed by acetyl-CoA carboxylase, biotin carboxylase subunit: K734_11510; acetyl-CoA carboxylase carboxyl transferase subunit alpha: K734_08505; acetyl-CoA carboxylase carboxyl transferase subunit beta: K734_05110; acetyl-CoA carboxylase biotin carboxyl carrier protein: K734_11505.
2) Malonyl-CoA <=> Malonyl-[acyl-carrier protein]. Malonyl-CoA + Acyl-carrier protein <=> CoA + Malonyl-[acyl-carrier protein] (R01626, EC 2.3.1.39). Catalysed by [acyl-carrier-protein] S-malonyltransferase: K734_00880, K734_06740.
3) From the substrate of step 1: Acetyl-CoA <=> Acetyl-[acyl-carrier protein]. Reaction R01624. No gene is listed for this step.
4) Acetyl-[acyl-carrier protein] + Malonyl-[acyl-carrier protein] <=> Acetoacetyl-[acp]. Reaction R04355 (K734_00700, K734_05135, K734_00715), as in step 1 of reaction sequence 1.
  Alternative to steps 3-4: Acetyl-CoA + Malonyl-[acyl-carrier protein] <=> Acetoacetyl-[acp]. Acetyl-CoA + Malonyl-[acyl-carrier protein] <=> Acetoacetyl-[acp] + CoA + CO2 (R10707, EC 2.3.1.180). Catalysed by 3-oxoacyl-[acyl-carrier-protein] synthase III: K734_06745, K734_09385.

[Reaction sequence 35]
1) Octanoyl-[acp] <=> [Lipoyl-carrier protein E2]-N6-octanoyl-L-lysine. Octanoyl-[acp] + Lipoyl-carrier protein E2 <=> [Lipoyl-carrier protein E2]-N6-octanoyl-L-lysine + Acyl-carrier protein (R12427, EC 2.3.1.181). Catalysed by lipoyl(octanoyl) transferase: K734_04820.
2) [Lipoyl-carrier protein E2]-N6-octanoyl-L-lysine <=> Enzyme N6-(dihydrolipoyl)lysine. [Lipoyl-carrier protein E2]-N6-octanoyl-L-lysine + [Fe-S] cluster scaffold protein carrying a [4Fe-4S]2+ cluster + 2 S-Adenosyl-L-methionine + 2 Reduced [2Fe-2S] ferredoxin + 8 H+ <=> Enzyme N6-(dihydrolipoyl)lysine + [Fe-S] cluster scaffold protein + 2 Hydrogen sulfide + 4 Fe2+ + 2 L-Methionine + 2 5'-Deoxyadenosine + 2 Oxidized [2Fe-2S] ferredoxin (R12423, EC 2.8.1.8). Catalysed by lipoyl synthase: K734_04825.
3) From the substrate of step 1: Octanoyl-[acp] <=> [Glycine cleavage system H]-N6-octanoyl-L-lysine. Octanoyl-[acp] + Glycine cleavage system H <=> [Glycine cleavage system H]-N6-octanoyl-L-lysine + Acyl-carrier protein (R12428, EC 2.3.1.181). Catalysed by lipoyl(octanoyl) transferase: K734_04820.
4) [Glycine cleavage system H]-N6-octanoyl-L-lysine <=> Dihydrolipoylprotein. [Glycine cleavage system H]-N6-octanoyl-L-lysine + [Fe-S] cluster scaffold protein carrying a [4Fe-4S]2+ cluster + 2 S-Adenosyl-L-methionine + 2 Reduced [2Fe-2S] ferredoxin + 8 H+ <=> Dihydrolipoylprotein + [Fe-S] cluster scaffold protein + 2 Hydrogen sulfide + 4 Fe2+ + 2 L-Methionine + 2 5'-Deoxyadenosine + 2 Oxidized [2Fe-2S] ferredoxin (R12424, EC 2.8.1.8). Catalysed by lipoyl synthase: K734_04825.

[Reaction sequence 36]
1) 1,6-Anhydro-N-acetyl-beta-muramate <=> N-Acetylmuramic acid 6-phosphate. ATP + 1,6-Anhydro-N-acetyl-beta-muramate + H2O <=> ADP + N-Acetylmuramic acid 6-phosphate (R12755, EC 2.7.1.170). Catalysed by anhydro-N-acetylmuramic acid kinase: anmK (K734_11270).
2) N-Acetylmuramic acid 6-phosphate <=> N-Acetylmuramate. N-Acetylmuramic acid 6-phosphate + H2O <=> N-Acetylmuramate + Orthophosphate (R11785, EC 3.1.3.105). Catalysed by N-acetyl-D-muramate 6-phosphate phosphatase: K734_06845.
3) N-Acetylmuramate <=> N-Acetylmuramic acid alpha-1-phosphate. N-Acetylmuramate + ATP <=> N-Acetylmuramic acid alpha-1-phosphate + ADP (R11024, EC 2.7.1.221). Catalysed by N-acetylmuramate 1-kinase: K734_11220.
4) N-Acetylmuramic acid alpha-1-phosphate <=> UDP-N-acetylmuramate. N-Acetylmuramic acid alpha-1-phosphate + UTP <=> UDP-N-acetylmuramate + Diphosphate (R11025, EC 2.7.7.99). Catalysed by N-acetyl-alpha-D-muramate 1-phosphate uridylyltransferase: K734_11215.

[Reaction sequence 37]
1) 3-Phospho-D-glycerate <=> 3-Phosphonooxypyruvate. 3-Phospho-D-glycerate + NAD+ <=> 3-Phosphonooxypyruvate + NADH + H+ (R01513, EC 1.1.1.95). Catalysed by D-3-phosphoglycerate dehydrogenase / 2-oxoglutarate reductase: K734_10600.
2) 3-Phosphonooxypyruvate <=> O-Phospho-L-serine. O-Phospho-L-serine + 2-Oxoglutarate <=> 3-Phosphonooxypyruvate + L-Glutamate (R04173, EC 2.6.1.52). Catalysed by phosphoserine aminotransferase: K734_06830.
3) O-Phospho-L-serine <=> L-Serine. O-Phospho-L-serine + H2O <=> L-Serine + Orthophosphate (R00582, EC 3.1.3.3). Catalysed by phosphoserine phosphatase: K734_09445.

[Reaction sequence 38]
1) L-Glutamate <=> L-Glutamyl 5-phosphate. ATP + L-Glutamate <=> ADP + L-Glutamyl 5-phosphate (R00239, EC 2.7.2.11). Catalysed by glutamate 5-kinase: K734_09995.
2) L-Glutamyl 5-phosphate <=> L-Glutamate 5-semialdehyde. L-Glutamate 5-semialdehyde + Orthophosphate + NADP+ <=> L-Glutamyl 5-phosphate + NADPH + H+ (R03313, EC 1.2.1.41). Catalysed by glutamate-5-semialdehyde dehydrogenase: K734_10000.
3) L-Glutamate 5-semialdehyde <=> (S)-1-Pyrroline-5-carboxylate. L-Glutamate 5-semialdehyde <=> (S)-1-Pyrroline-5-carboxylate + H2O (R03314). Non-enzymatic.
4) (S)-1-Pyrroline-5-carboxylate <=> L-Proline. L-Proline + NADP+ <=> (S)-1-Pyrroline-5-carboxylate + NADPH + H+ (R01251, EC 1.5.1.2). Catalysed by pyrroline-5-carboxylate reductase: K734_09945.

[Reaction sequence 39]
1) Phosphatidate <=> CDP-diacylglycerol. CTP + Phosphatidate <=> Diphosphate + CDP-diacylglycerol (R01799, EC 2.7.7.41). Catalysed by phosphatidate cytidylyltransferase: K734_04220.
2) CDP-diacylglycerol <=> Phosphatidylserine. CDP-diacylglycerol + L-Serine <=> CMP + Phosphatidylserine (R01800, EC 2.7.8.8). Catalysed by CDP-diacylglycerol---serine O-phosphatidyltransferase: K734_05935.
3) Phosphatidylserine <=> Phosphatidylethanolamine. Phosphatidylserine <=> Phosphatidylethanolamine + CO2 (R02055, EC 4.1.1.65). Catalysed by phosphatidylserine decarboxylase: K734_11590.

[Reaction sequence 40]
1) Carbamoyl phosphate + L-Ornithine <=> L-Citrulline. Carbamoyl phosphate + L-Ornithine <=> Orthophosphate + L-Citrulline (R01398, EC 2.1.3.3). Catalysed by ornithine carbamoyltransferase: K734_03075.
2) L-Citrulline + L-Aspartate <=> N-(L-Arginino)succinate. ATP + L-Citrulline + L-Aspartate <=> AMP + Diphosphate + N-(L-Arginino)succinate (R01954, EC 6.3.4.5). Catalysed by argininosuccinate synthase: K734_03080.
3) N-(L-Arginino)succinate <=> L-Arginine + Fumarate. N-(L-Arginino)succinate <=> Fumarate + L-Arginine (R01086, EC 4.3.2.1). Catalysed by argininosuccinate lyase / amino-acid N-acetyltransferase: K734_03085.

[Reaction sequence 41]
1) L-Serine <=> O-Acetyl-L-serine. L-Serine + Acetyl-CoA <=> O-Acetyl-L-serine + CoA (R00586, EC 2.3.1.30). Catalysed by serine O-acetyltransferase: K734_00155.
2) O-Acetyl-L-serine + Hydrogen sulfide <=> L-Cysteine. O-Acetyl-L-serine + Hydrogen sulfide <=> L-Cysteine + Acetate (R00897, EC 2.5.1.47). Catalysed by cysteine synthase: K734_10895.

[Reaction sequence 42]
1) L-Glutamate <=> gamma-L-Glutamyl-L-cysteine. ATP + L-Glutamate + L-Cysteine <=> ADP + Orthophosphate + gamma-L-Glutamyl-L-cysteine (R00894, EC 6.3.2.2). Catalysed by glutamate---cysteine ligase: K734_08720.
2) gamma-L-Glutamyl-L-cysteine <=> Glutathione. ATP + gamma-L-Glutamyl-L-cysteine + Glycine <=> ADP + Orthophosphate + Glutathione (R00497, EC 6.3.2.3). Catalysed by glutathione synthase: K734_11165.

[Reaction sequence 43]
1) L-Proline <=> (S)-1-Pyrroline-5-carboxylate. L-Proline + Quinone <=> (S)-1-Pyrroline-5-carboxylate + Hydroquinone (R01253, EC 1.5.5.2). Catalysed by RHH-type transcriptional regulator, proline utilization regulon repressor / proline dehydrogenase / delta 1-pyrroline-5-carboxylate dehydrogenase: K734_09875.
2) (S)-1-Pyrroline-5-carboxylate <=> L-Glutamate 5-semialdehyde. L-Glutamate 5-semialdehyde <=> (S)-1-Pyrroline-5-carboxylate + H2O (R03314). Non-enzymatic.
3) L-Glutamate 5-semialdehyde <=> L-Glutamate. L-Glutamate 5-semialdehyde + NADP+ + H2O <=> L-Glutamate + NADPH + H+ (R13148, EC 1.2.1.88). Catalysed by RHH-type transcriptional regulator, proline utilization regulon repressor / proline dehydrogenase / delta 1-pyrroline-5-carboxylate dehydrogenase: K734_09875.

[Reaction sequence 44]
1) UDP-glucose <=> UDP-glucuronate. UDP-glucose + H2O + 2 NAD+ <=> UDP-glucuronate + 2 NADH + 2 H+ (R00286, EC 1.1.1.22). Catalysed by UDPglucose 6-dehydrogenase: K734_02695.
2) UDP-glucuronate <=> UDP-D-galacturonate (R01385, EC 5.1.3.6). Catalysed by UDP-glucuronate 4-epimerase: K734_02825.

[Reaction sequence 45 (genes listed for only part of it)]
1) CO2 + D-Ribulose 1,5-bisphosphate <=> 3-Phospho-D-glycerate. Reaction R00024. No gene is listed for this step.
2) 3-Phospho-D-glycerate <=> 3-Phospho-D-glyceroyl phosphate. Reaction R01512 (pgk), as in step 4 of reaction sequence 15.
3) 3-Phospho-D-glyceroyl phosphate <=> D-Glyceraldehyde 3-phosphate. Reaction R01061 (K734_06365), as in step 5 of reaction sequence 15.
4) D-Glyceraldehyde 3-phosphate <=> Glycerone phosphate. Reaction R01015 (K734_04885), as in step 6 of reaction sequence 15.
5) D-Glyceraldehyde 3-phosphate + Glycerone phosphate <=> D-Fructose 1,6-bisphosphate. Reaction R01068 (K734_11135), as in step 7 of reaction sequence 15.
6) D-Fructose 1,6-bisphosphate <=> D-Fructose 6-phosphate. Reaction R00762 (K734_11390), as in step 8 of reaction sequence 15.
7) D-Fructose 6-phosphate + D-Glyceraldehyde 3-phosphate <=> D-Erythrose 4-phosphate + D-Xylulose 5-phosphate (R01067, EC 2.2.1.1). Catalysed by transketolase: K734_11150.
8) D-Erythrose 4-phosphate + Glycerone phosphate <=> Sedoheptulose 1,7-bisphosphate. Sedoheptulose 1,7-bisphosphate <=> Glycerone phosphate + D-Erythrose 4-phosphate (R01829, EC 4.1.2.13). Catalysed by fructose-bisphosphate aldolase, class II: K734_11135.
9) From the product of step 7: D-Erythrose 4-phosphate + D-Fructose 6-phosphate <=> Sedoheptulose 7-phosphate + D-Glyceraldehyde 3-phosphate. Reaction R08575. No gene is listed for this step.
10) From the product of step 8: Sedoheptulose 1,7-bisphosphate <=> Sedoheptulose 7-phosphate. Reaction R01845. No gene is listed for this step.
11) Sedoheptulose 7-phosphate + D-Glyceraldehyde 3-phosphate <=> D-Ribose 5-phosphate + D-Xylulose 5-phosphate (R01641, EC 2.2.1.1). Catalysed by transketolase: K734_11150.
12) D-Ribose 5-phosphate <=> D-Ribulose 5-phosphate (R01056, EC 5.3.1.6). Catalysed by ribose 5-phosphate isomerase A: K734_10595.
13) From the product of step 11: D-Xylulose 5-phosphate <=> D-Ribulose 5-phosphate. D-Ribulose 5-phosphate <=> D-Xylulose 5-phosphate (R01529, EC 5.1.3.1). Catalysed by ribulose-phosphate 3-epimerase: K734_11700.
14) D-Ribulose 5-phosphate <=> D-Ribulose 1,5-bisphosphate. ATP + D-Ribulose 5-phosphate <=> ADP + D-Ribulose 1,5-bisphosphate (R01523, EC 2.7.1.19). Catalysed by phosphoribulokinase: K734_11640.

[Reaction sequence 46]
1) UDP-N-acetyl-alpha-D-glucosamine <=> UDP-3-O-(3-hydroxytetradecanoyl)-N-acetylglucosamine. (3R)-3-Hydroxytetradecanoyl-[acyl-carrier protein] + UDP-N-acetyl-alpha-D-glucosamine <=> Acyl-carrier protein + UDP-3-O-(3-hydroxytetradecanoyl)-N-acetylglucosamine (R04567, EC 2.3.1.129). Catalysed by UDP-N-acetylglucosamine acyltransferase: K734_04185.
2) UDP-3-O-(3-hydroxytetradecanoyl)-N-acetylglucosamine <=> UDP-3-O-(3-hydroxytetradecanoyl)-D-glucosamine. UDP-3-O-(3-hydroxytetradecanoyl)-N-acetylglucosamine + H2O <=> UDP-3-O-(3-hydroxytetradecanoyl)-D-glucosamine + Acetate (R04587, EC 3.5.1.108). Catalysed by UDP-3-O-[3-hydroxymyristoyl] N-acetylglucosamine deacetylase: lpxC (K734_02215).
3) UDP-3-O-(3-hydroxytetradecanoyl)-D-glucosamine <=> UDP-2,3-bis(3-hydroxytetradecanoyl)glucosamine. UDP-3-O-(3-hydroxytetradecanoyl)-D-glucosamine + (3R)-3-Hydroxytetradecanoyl-[acyl-carrier protein] <=> UDP-2,3-bis(3-hydroxytetradecanoyl)glucosamine + Acyl-carrier protein (R04550, EC 2.3.1.191). Catalysed by UDP-3-O-[3-hydroxymyristoyl] glucosamine N-acyltransferase: K734_04195.
4) UDP-2,3-bis(3-hydroxytetradecanoyl)glucosamine <=> Lipid X. UDP-2,3-bis(3-hydroxytetradecanoyl)glucosamine + H2O <=> UMP + Lipid X (R04549, EC 3.6.1.54). Catalysed by UDP-2,3-diacylglucosamine hydrolase: K734_05185.
5) UDP-2,3-bis(3-hydroxytetradecanoyl)glucosamine + Lipid X <=> Lipid A disaccharide. UDP-2,3-bis(3-hydroxytetradecanoyl)glucosamine + Lipid X <=> UDP + Lipid A disaccharide (R04606, EC 2.4.1.182). Catalysed by lipid-A-disaccharide synthase: K734_04180.
6) Lipid A disaccharide <=> 2,3,2'3'-Tetrakis(3-hydroxytetradecanoyl)-D-glucosaminyl-1,6-beta-D-glucosamine 1,4'-bisphosphate. ATP + Lipid A disaccharide <=> ADP + 2,3,2'3'-Tetrakis(3-hydroxytetradecanoyl)-D-glucosaminyl-1,6-beta-D-glucosamine 1,4'-bisphosphate (R04657, EC 2.7.1.130). Catalysed by tetraacyldisaccharide 4'-kinase: K734_07605.
7) 2,3,2'3'-Tetrakis(3-hydroxytetradecanoyl)-D-glucosaminyl-1,6-beta-D-glucosamine 1,4'-bisphosphate <=> 3-Deoxy-D-manno-octulosonyl-lipid IV(A). 2,3,2'3'-Tetrakis(3-hydroxytetradecanoyl)-D-glucosaminyl-1,6-beta-D-glucosamine 1,4'-bisphosphate + CMP-3-deoxy-D-manno-octulosonate <=> 3-Deoxy-D-manno-octulosonyl-lipid IV(A) + CMP (R04658, EC 2.4.99.12). Catalysed by 3-deoxy-D-manno-octulosonic-acid transferase: K734_10005.

Name of this pathway: Metabolic pathways - Idiomarina loihiensis GSL 199
KEGG pathway ili01100
